Pyruvate metabolism in Alcanivorax borkumensis (strain SK2 / ATCC 700651 / DSM 11573)
Subsystem of Path2Models BMID000000140644, a genome-scale metabolic model of Alcanivorax borkumensis (strain SK2 / ATCC 700651 / DSM 11573). It holds 39 reactions and 64 genes.
The model assigns no subsystems; reactions are grouped by the KEGG pathway of their KEGG reaction, so a group may be only a fragment of its pathway. Arrows are two-way because the pipeline did not curate directions.

1. Acetyl-CoA:acetyl-CoA C-acetyltransferase (MNXR341_i), EC 2.3.1.16, 2.3.1.9
   CoA + acetoacetyl-CoA(4-) ⇌ 2 acetyl-CoA(4-)  (intracellular)
   Genes: ABO_0648 or ABO_0983 or ABO_1567 or ABO_1712

2. acetyl-CoA:enzyme N6-(dihydrolipoyl)lysine S-acetyltransferase (MNXR15075_i), EC 2.3.1.12
   dihydrolipoylprotein + acetyl-CoA(4-) ⇌ CoA + [Dihydrolipoyllysine-residue acetyltransferase] S-acetyldihydrolipoyllysine  (intracellular)
   Genes: ABO_0623 or ABO_0622 or ABO_1494

3. R03270 (MNXR59470_i), EC 1.2.4.1
   H(+) + [Dihydrolipoyllysine-residue acetyltransferase] S-acetyldihydrolipoyllysine + Thiamine diphosphate ⇌ 2-Hydroxyethyl-ThPP + Enzyme N6-(lipoyl)lysine  (intracellular)
   Genes: ABO_0622 or ABO_0623 or ABO_1494

4. pyruvate:thiamin diphosphate acetaldehydetransferase (decarboxylating) (MNXR59103_i), EC 1.2.4.1, 2.2.1.6, 4.1.1.1
   H(+) + H(+) + pyruvate + Thiamine diphosphate ⇌ CO(2) + 2-Hydroxyethyl-ThPP  (intracellular)
   Genes: ABO_0622 or ABO_0481 or ABO_0482 or ABO_0704 or ABO_0623 or ABO_1494 or MetaCyc_GHRI_639_MONOMER

5. ATP:oxaloacetate carboxy-lyase (transphosphorylating;phosphoenolpyruvate-forming) (MNXR4383_i), EC 4.1.1.49
   CO(2) + ADP + phosphoenolpyruvate ⇌ ATP + oxaloacetate  (intracellular)
   Genes: ABO_0275 or ABO_0680 or MetaCyc_GHRI_275_MONOMER

6. (S)-malate:NAD+ oxidoreductase (MNXR3464_i), EC 1.1.1.299, 1.1.1.37, 1.1.1.38
   H(+) + NADH(2-) + oxaloacetate ⇌ NAD(+) + (S)-malate  (intracellular)
   Genes: ABO_1248 or MetaCyc_GHRI_1279_MONOMER

7. (S)-malate hydro-lyase (fumarate-forming) (MNXR2338_i), EC 4.2.1.2
   H2O + fumarate(2-) ⇌ (S)-malate  (intracellular)
   Genes: ABO_1540 or ABO_2749 or MetaCyc_GHRI_1579_MONOMER or MetaCyc_GHRI_2800_MONOMER

8. (S)-Malate:NADP+ oxidoreductase(oxaloacetate-decarboxylating) (MNXR3471_i), EC 1.1.1.38, 1.1.1.39, 1.1.1.40, 4.1.1.3
   CO(2) + pyruvate + NADPH ⇌ NADP(+) + (S)-malate  (intracellular)
   Genes: ABO_2239 or MetaCyc_GHRI_2288_MONOMER

9. acetyl-CoA:glyoxylate C-acetyltransferase (thioester-hydrolysing, carboxymethyl-forming) (MNXR3388_i), EC 2.3.3.9, 4.1.3.2
   H2O + acetyl-CoA(4-) + glyoxylate ⇌ H(+) + CoA + (S)-malate  (intracellular)
   Genes: ABO_1267 or MetaCyc_GHRI_1298_MONOMER

10. (S)-malate:NAD+ oxidoreductase (decarboxylating) (MNXR3470_i), EC 1.1.1.38, 1.1.1.39, 1.1.1.40, 4.1.1.3
   NAD(+) + (S)-malate ⇌ NADH(2-) + CO(2) + pyruvate  (intracellular)
   Genes: ABO_2239 or MetaCyc_GHRI_2288_MONOMER

11. phosphate:oxaloacetate carboxy-lyase (adding phosphate;phosphoenolpyruvate-forming) (MNXR4381_i), EC 4.1.1.31
   H(+) + oxaloacetate + phosphate ⇌ CO(2) + H2O + phosphoenolpyruvate  (intracellular)
   Genes: ABO_0680 or ABO_0275

12. oxaloacetate carboxy-lyase (pyruvate-forming) (MNXR3932_i), EC 1.1.1.38, 1.1.1.40, 4.1.1.-, 4.1.1.3
   H(+) + oxaloacetate ⇌ CO(2) + pyruvate  (intracellular)
   Genes: ABO_0843 or ABO_0844 or ABO_0845 or MetaCyc_GHRI_864_MONOMER or MetaCyc_GHRI_865_MONOMER or MetaCyc_GHRI_866_MONOMER

13. pyruvate:ferredoxin 2-oxidoreductase (CoA-acetylating) (MNXR56605_i), EC 1.2.7.-, 1.2.7.1
   H(+) + CO(2) + reduced ferredoxin + acetyl-CoA(4-) ⇌ CoA + oxidized ferredoxin + pyruvate  (intracellular)
   Genes: ABO_0622 or ABO_0623 or ABO_1494

14. ATP:pyruvate 2-O-phosphotransferase (MNXR4545_i), EC 2.7.1.40
   pyruvate + ATP ⇌ H(+) + ADP + phosphoenolpyruvate  (intracellular)
   Genes: ABO_2621 or ABO_1864 or ABO_1427 or MetaCyc_GHRI_2672_MONOMER

15. ATP:pyruvate,water phosphotransferase (MNXR4414_i), EC 2.7.9.2
   H2O + pyruvate + ATP ⇌ 2 H(+) + AMP + phosphoenolpyruvate + phosphate  (intracellular)
   Genes: ABO_1427 or ABO_2621 or MetaCyc_GHRI_1462_MONOMER

16. NTP:pyruvate O2-phosphotransferase (MNXR15015_i), EC 2.7.1.40
   pyruvate + ribonucleoside triphosphate ⇌ ribonucleoside diphosphate + phosphoenolpyruvate  (intracellular)
   Genes: ABO_2621 or ABO_1427

17. GTP:oxaloacetate carboxy-lyase (adding GTP;phosphoenolpyruvate-forming) (MNXR55831_i), EC 4.1.1.32
   H(+) + oxaloacetate + GTP ⇌ CO(2) + GDP(2-) + phosphoenolpyruvate  (intracellular)
   Genes: ABO_0275 or ABO_0680

18. ITP:oxaloacetate carboxy-lyase (adding ITP; phosphoenolpyruvate-forming) (MNXR57656_i), EC 4.1.1.32, 4.1.1.49
   H(+) + CO(2) + phosphoenolpyruvate + IDP ⇌ ITP(3-) + oxaloacetate  (intracellular)
   Genes: ABO_0275 or ABO_0680

19. Pyruvate:carbon-dioxide ligase (ADP-forming) (MNXR4112_i), EC 6.4.1.1
   pyruvate + ATP + bicarbonate ⇌ H(+) + oxaloacetate + ADP + phosphate  (intracellular)
   Genes: ABO_0843 or ABO_0844 or ABO_0845

20. (S)-malate:NADP+ oxidoreductase (MNXR3468_i), EC 1.1.1.299, 1.1.1.82
   H(+) + oxaloacetate + NADPH ⇌ NADP(+) + (S)-malate  (intracellular)
   Genes: ABO_1248

21. Acetaldehyde:NADP+ oxidoreductase (MNXR658_i), EC 1.2.1.3, 1.2.1.4, 1.2.1.5
   H2O + NADP(+) + acetaldehyde ⇌ 2 H(+) + acetate + NADPH  (intracellular)
   Genes: ABO_0962 or ABO_2709

22. Acetaldehyde:NAD+ oxidoreductase (MNXR657_i), EC 1.17.1.4, 1.2.1.18, 1.2.1.19, 1.2.1.21, 1.2.1.22, 1.2.1.24, 1.2.1.28, 1.2.1.3, 1.2.1.31, 1.2.1.32, 1.2.1.36, 1.2.1.39, 1.2.1.41, 1.2.1.46, 1.2.1.47, 1.2.1.48, 1.2.1.5, 1.2.1.69, 1.2.1.8, 1.5.1.12
   H2O + acetaldehyde + NAD(+) ⇌ 2 H(+) + NADH(2-) + acetate  (intracellular)
   Genes: ABO_0962 or ABO_2709 or MetaCyc_GHRI_527_MONOMER

23. ATP:acetate adenylyltransferase (MNXR56306_i), EC 6.2.1.1
   H(+) + acetate + ATP ⇌ diphosphate(3-) + acetyl AMP  (intracellular)
   Genes: ABO_0334

24. acetyl adenylate:CoA acetyltransferase (MNXR56276_i), EC 6.2.1.1
   H(+) + AMP + acetyl-CoA(4-) ⇌ CoA + acetyl AMP  (intracellular)
   Genes: ABO_0334

25. Acetyl phosphate phosphohydrolase (MNXR461_i), EC 3.6.1.7
   H2O + acetyl phosphate(2-) ⇌ H(+) + acetate + phosphate  (intracellular)
   Genes: ABO_1542

26. Acetate:CoA ligase (ADP-forming) (MNXR9724_i), EC 6.2.1.13
   CoA + acetate + ATP ⇌ acetyl-CoA(4-) + ADP + phosphate  (intracellular)
   Genes: ABO_0334

27. acetyl-CoA:3-methyl-2-oxobutanoate C-acetyltransferase (thioester-hydrolysing, carboxymethyl-forming) (MNXR3135_i), EC 2.3.3.13, 4.1.3.12
   H2O + acetyl-CoA(4-) + 3-methyl-2-oxobutanoate ⇌ H(+) + CoA + (2S)-2-isopropylmalate(2-)  (intracellular)
   Genes: ABO_0638 or ABO_2437 or MetaCyc_GHRI_655_MONOMER or MetaCyc_GHRI_2487_MONOMER

28. Acetyl-CoA:carbon-dioxide ligase (ADP-forming) (MNXR358_i), EC 6.4.1.2
   H(+) + malonyl-CoA(5-) + ADP + phosphate ⇌ acetyl-CoA(4-) + ATP + bicarbonate  (intracellular)
   Genes: ABO_1159 or ABO_1459 or ABO_2009 or ABO_2010

29. Acetyl-CoA:formate C-acetyltransferase (MNXR4175_i), EC 1.97.1.4, 2.3.1.54
   CoA + pyruvate ⇌ acetyl-CoA(4-) + formate  (intracellular)
   Genes: ABO_0622 or ABO_0623 or ABO_1494

30. acetyl-CoA:phosphate acetyltransferase (MNXR4502_i), EC 2.3.1.8
   CoA + acetyl phosphate(2-) ⇌ acetyl-CoA(4-) + phosphate  (intracellular)

31. Acetyl-CoA hydrolase (MNXR429_i), EC 3.1.2.1
   H2O + acetyl-CoA(4-) ⇌ H(+) + CoA + acetate  (intracellular)
   Genes: MetaCyc_GHRI_1831_MONOMER

32. ATP:acetate phosphotransferase (MNXR390_i), EC 2.7.2.1, 2.7.2.15
   acetyl phosphate(2-) + ADP ⇌ acetate + ATP  (intracellular)
   Genes: MetaCyc_GHRI_840_MONOMER

33. acetaldehyde:NAD+ oxidoreductase (CoA-acetylating) (MNXR353_i), EC 1.2.1.10
   H(+) + NADH(2-) + acetyl-CoA(4-) ⇌ CoA + acetaldehyde + NAD(+)  (intracellular)

34. enzyme N6-(dihydrolipoyl)lysine:NAD+ oxidoreductase (MNXR60456_i), EC 1.8.1.4
   H(+) + NADH(2-) + Enzyme N6-(lipoyl)lysine ⇌ dihydrolipoylprotein + NAD(+)  (intracellular)
   Genes: ABO_1494 or ABO_1495 or ABO_1496 or ABO_0622 or ABO_0623

35. (S)-Lactate:NAD+ oxidoreductase (MNXR3215_i), EC 1.1.1.27
   H(+) + NADH(2-) + pyruvate ⇌ (S)-lactate + NAD(+)  (intracellular)

36. (R)-Lactate:NAD+ oxidoreductase (MNXR3212_i), EC 1.1.1.28
   H(+) + NADH(2-) + pyruvate ⇌ (R)-lactate + NAD(+)  (intracellular)
   Genes: MetaCyc_GHRI_68_MONOMER

37. (R)-S-Lactoylglutathione hydrolase (MNXR2772_i), EC 3.1.2.6
   H(+) + (R)-lactate + glutathione ⇌ (R)-S-lactoylglutathionate(1-) + H2O  (intracellular)
   Genes: ABO_1222 or ABO_1336 or MetaCyc_GHRI_1371_MONOMER

38. (R)-S-Lactoylglutathione methylglyoxal-lyase (isomerizing) (MNXR3231_i), EC 4.4.1.5
   methylglyoxal + glutathione ⇌ (R)-S-lactoylglutathionate(1-)  (intracellular)
   Genes: ABO_0095 or ABO_0726 or MetaCyc_GHRI_95_MONOMER or MetaCyc_GHRI_744_MONOMER

39. Succinate:ubiquinone oxidoreductase (MNXR35686_i), EC 1.3.5.1
   succinate(2-) + Ubiquinone ⇌ Ubiquinol + fumarate(2-)  (intracellular)
   Genes: ABO_1497 or ABO_1498 or ABO_1499 or ABO_1500

Genes: ABO_0962, ABO_2709, MetaCyc_GHRI_527_MONOMER, ABO_0622, ABO_0481, ABO_0482, ABO_0704, ABO_0623, ABO_1494, MetaCyc_GHRI_639_MONOMER, ABO_2621, ABO_1864, ABO_1427, MetaCyc_GHRI_2672_MONOMER, ABO_1495, ABO_1496, ABO_0275, ABO_0680, MetaCyc_GHRI_275_MONOMER, ABO_1540, ABO_2749, MetaCyc_GHRI_1579_MONOMER, MetaCyc_GHRI_2800_MONOMER, ABO_1248, MetaCyc_GHRI_1279_MONOMER, ABO_0648, ABO_0983, ABO_1567, ABO_1712, ABO_0638, ABO_2437, MetaCyc_GHRI_655_MONOMER, MetaCyc_GHRI_2487_MONOMER, MetaCyc_GHRI_1462_MONOMER, ABO_0095, ABO_0726, MetaCyc_GHRI_95_MONOMER, MetaCyc_GHRI_744_MONOMER, ABO_1222, ABO_1336, MetaCyc_GHRI_1371_MONOMER, ABO_0843, ABO_0844, ABO_0845, MetaCyc_GHRI_864_MONOMER, MetaCyc_GHRI_865_MONOMER, MetaCyc_GHRI_866_MONOMER, ABO_2239, MetaCyc_GHRI_2288_MONOMER, ABO_1267, MetaCyc_GHRI_1298_MONOMER, ABO_0334, ABO_1159, ABO_1459, ABO_2009, ABO_2010, ABO_1542, ABO_1497, ABO_1498, ABO_1499, ABO_1500, MetaCyc_GHRI_840_MONOMER, MetaCyc_GHRI_1831_MONOMER, MetaCyc_GHRI_68_MONOMER